Fatty acid synthesis in an organism or community that the file does not name
Subsystem of SRR9222511.asm1 (Gibbons-Lab/2021_microbiome_course_data), a genome-scale metabolic model of an organism or community that the file does not name. It holds 4 reactions and 7 genes.
The model file names no subsystems; reactions are grouped by the subsystem or pathway that their identifiers have in BiGG, VMH, KEGG or MetaCyc, so a group may be only a fragment of its pathway.

- Dodecanoyl-ACP (n-C12:0ACP) + 2 H+ + Malonyl-[acyl-carrier protein] + Nicotinamide adenine dinucleotide phosphate - reduced → Acyl carrier protein + CO2 + H2O + Nicotinamide adenine dinucleotide phosphate + Cis-tetradec-7-enoyl-[acyl-carrier protein] (n-C14:1) in the cytosol. Fatty acid biosynthesis (n-C14:1), encoded by (k141_1377_60 and k141_2477_113 and k141_2670_81 and k141_610_104) or (k141_1575_39 and k141_2477_113 and k141_2670_81 and k141_610_104).
- Acetyl-CoA + 23 H+ + 8 Malonyl CoA + 16 Nicotinamide adenine dinucleotide phosphate - reduced → 8 CO2 + 9 Coenzyme A + 7 H2O + 16 Nicotinamide adenine dinucleotide phosphate + Octadecanoate (n-C18:0) in the cytosol. B-ketoacyl synthetase (octadecanoate) (EC 2.3.1.41), encoded by (k141_1377_60 and k141_2477_113 and k141_2549_207 and k141_610_104) or (k141_1377_60 and k141_2477_113 and k141_2549_207 and k141_361_180 and k141_610_104).
- Acetyl-CoA + 22 H+ + 8 Malonyl CoA + 15 Nicotinamide adenine dinucleotide phosphate - reduced → 8 CO2 + 9 Coenzyme A + 7 H2O + 15 Nicotinamide adenine dinucleotide phosphate + Octadecenoate (n-C18:1) in the cytosol. B-ketoacyl synthetase (n-C18:1), encoded by (k141_1377_60 and k141_2477_113 and k141_2549_207 and k141_610_104) or (k141_1377_60 and k141_2477_113 and k141_2549_207 and k141_361_180 and k141_610_104).
- Acetyl-CoA + 19 H+ + 7 Malonyl CoA + 13 Nicotinamide adenine dinucleotide phosphate - reduced → 7 CO2 + 8 Coenzyme A + 6 H2O + Hexadecenoate (n-C16:1) + 13 Nicotinamide adenine dinucleotide phosphate in the cytosol. B-ketoacyl synthetase (n-C16:1), encoded by (k141_1377_60 and k141_2477_113 and k141_2549_207 and k141_610_104) or (k141_1377_60 and k141_2477_113 and k141_2549_207 and k141_361_180 and k141_610_104).

Genes: k141_1377_60, k141_2477_113, k141_2670_81, k141_610_104, k141_1575_39, k141_2549_207, k141_361_180